De Novo Triacylglycerol Biosynthesis TG(15:0/22:0/22:0) (SMP0065077, PW066087)

Organism: Mus musculus
Category: Metabolic

Summary:
A triglyceride (TG, triacylglycerol, TAG, or triacylglyceride) is an ester derived from glycerol and three fatty acids. Triglycerides are the main constituents of body fat in humans and other animals, as well as vegetable fat. They are also present in the blood to enable the bidirectional transference of adipose fat and blood glucose from the liver, and are a major component of human skin oils (Wikipedia). De novo biosynthesis of triglycerides is also known as the phosphatidic acid pathway, and it is mainly associated with the liver and adipose tissue. All membrane-localized enzymes are coloured dark green in the image. First, dihydroxyacetone phosphate (or glycerone phosphate) from glycolysis is used by the cytosolic enzyme glycerol-3-phosphate dehydrogenase [NAD(+)] to synthesize sn-glycerol 3-phosphate. Second, the mitochondrial outer membrane enzyme glycerol-3-phosphate acyltransferase esterifies an acyl-group to the sn-1 position of sn-glycerol 3-phosphate to form 1-acyl-sn-glycerol 3-phosphate (lysophosphatidic acid or LPA). The next three steps are localized to the endoplasmic reticulum membrane. The enzyme 1-acyl-sn-glycerol-3-phosphate acyltransferase converts LPA into phosphatidic acid (1,2-diacyl-sn-glycerol 3-phosphate) by esterifying an acyl-group to the sn-2 position of the glycerol backbone. Next, magnesium-dependent phosphatidate phosphatase catalyzes the conversion of phosphatidic acid into diacylglycerol. Last, the enzyme diacylglycerol O-acyltransferase synthesizes triacylglycerol from diacylglycerol and a fatty acyl-CoA.

Reactions and transport:
1. NADH + Dihydroxyacetone phosphate + Hydrogen Ion => NAD + Glycerol 3-phosphate; catalyst: Glycerol-3-phosphate dehydrogenase [NAD(+)], cytoplasmic (Gpd1)
2. Pentadecanoyl-CoA + Glycerol 3-phosphate => Coenzyme A + LPA(15:0/0:0); catalyst: Glycerol-3-phosphate acyltransferase 1, mitochondrial (Gpam)
3. Transport: LPA(15:0/0:0) [Mitochondrial Outer Membrane] => LPA(15:0/0:0) [Endoplasmic Reticulum Membrane]
4. Docosanoyl-CoA + LPA(15:0/0:0) => Coenzyme A + PA(15:0/22:0); catalyst: 1-acyl-sn-glycerol-3-phosphate acyltransferase beta (Agpat2)
5. PA(15:0/22:0) + Water => DG(15:0/22:0/0:0) + Phosphate; catalyst: Phosphatidate phosphatase LPIN1 (Lpin1)
6. DG(15:0/22:0/0:0) + Docosanoyl-CoA => Coenzyme A + TG(15:0/22:0/22:0); catalyst: Diacylglycerol O-acyltransferase 1 (Dgat1)

Linked pathways:
Glycolysis via Dihydroxyacetone phosphate

Proteins:
Diacylglycerol O-acyltransferase 1 (Dgat1, Q9Z2A7); Glycerol-3-phosphate acyltransferase 1, mitochondrial (Gpam, Q61586); Phosphatidate phosphatase LPIN1 (Lpin1, Q91ZP3); 1-acyl-sn-glycerol-3-phosphate acyltransferase beta (Agpat2, Q8K3K7); Glycerol-3-phosphate dehydrogenase [NAD(+)], cytoplasmic (Gpd1, P13707)

Metabolites:
Coenzyme A; DG(15:0/22:0/0:0); Dihydroxyacetone phosphate; Docosanoyl-CoA; Glycerol 3-phosphate; Hydrogen Ion; LPA(15:0/0:0); NAD; NADH; PA(15:0/22:0); Pentadecanoyl-CoA; Phosphate; TG(15:0/22:0/22:0); Water